KBase model GCF_000143085.1: Methane metabolism
Organism: Nitrosococcus watsonii C-113
4 reactions and 5 genes.
The model file names no subsystems; reactions are grouped by the subsystem or pathway that their identifiers have in BiGG, VMH, KEGG or MetaCyc, so a group may be only a fragment of its pathway.

- Methanofuran + 5-Formyl-H4MPT → H+ + Formylmethanofuran + H4MPT in the cytosol. Formylmethanofuran:5,6,7,8-tetrahydromethanopterin 5-formyltransferase (EC 2.3.1.101), encoded by NWAT_RS00110.
- ATP + D-fructose-6-phosphate ⇌ ADP + H+ + D-fructose-1,6-bisphosphate in the cytosol. ATP:D-fructose-6-phosphate 1-phosphotransferase (EC 2.7.1.11), encoded by NWAT_RS01180.
- H2O + D-fructose-1,6-bisphosphate → Phosphate + D-fructose-6-phosphate in the cytosol. D-Fructose-1,6-bisphosphate 1-phosphohydrolase (EC 3.1.3.11), encoded by NWAT_RS00100.
- D-fructose-1,6-bisphosphate ⇌ Glycerone-phosphate + Glyceraldehyde3-phosphate in the cytosol. D-fructose-1,6-bisphosphate D-glyceraldehyde-3-phosphate-lyase (glycerone-phosphate-forming) (EC 4.1.2.13), encoded by NWAT_RS01400 or NWAT_RS02060.